Organism: Mus musculus
Category: Metabolic

## Summary
A triglyceride (TG, triacylglycerol, TAG, or triacylglyceride) is an ester derived from glycerol and three fatty acids. Triglycerides are the main constituents of body fat in humans and other animals, as well as vegetable fat. They are also present in the blood to enable the bidirectional transference of adipose fat and blood glucose from the liver, and are a major component of human skin oils (Wikipedia). De novo biosynthesis of triglycerides is also known as the phosphatidic acid pathway, and it is mainly associated with the liver and adipose tissue. All membrane-localized enzymes are coloured dark green in the image. First, dihydroxyacetone phosphate (or glycerone phosphate) from glycolysis is used by the cytosolic enzyme glycerol-3-phosphate dehydrogenase [NAD(+)] to synthesize sn-glycerol 3-phosphate. Second, the mitochondrial outer membrane enzyme glycerol-3-phosphate acyltransferase esterifies an acyl-group to the sn-1 position of sn-glycerol 3-phosphate to form 1-acyl-sn-glycerol 3-phosphate (lysophosphatidic acid or LPA). The next three steps are localized to the endoplasmic reticulum membrane. The enzyme 1-acyl-sn-glycerol-3-phosphate acyltransferase converts LPA into phosphatidic acid (1,2-diacyl-sn-glycerol 3-phosphate) by esterifying an acyl-group to the sn-2 position of the glycerol backbone. Next, magnesium-dependent phosphatidate phosphatase catalyzes the conversion of phosphatidic acid into diacylglycerol. Last, the enzyme diacylglycerol O-acyltransferase synthesizes triacylglycerol from diacylglycerol and a fatty acyl-CoA.

## Proteins
Diacylglycerol O-acyltransferase 1 (Dgat1, Q9Z2A7); Glycerol-3-phosphate acyltransferase 1, mitochondrial (Gpam, Q61586); Phosphatidate phosphatase LPIN1 (Lpin1, Q91ZP3); 1-acyl-sn-glycerol-3-phosphate acyltransferase beta (Agpat2, Q8K3K7); Glycerol-3-phosphate dehydrogenase [NAD(+)], cytoplasmic (Gpd1, P13707)

## Metabolites
Coenzyme A; DG(18:2(9Z,12Z)/20:2(11Z,14Z)/0:0); Dihomo-gamma-Linolenoyl-CoA; Dihydroxyacetone phosphate; Eicosadienoyl-CoA; Glycerol 3-phosphate; Hydrogen Ion; LPA(18:2(9Z,12Z)/0:0); Linoleoyl-CoA; NAD; NADH; PA(18:2(9Z,12Z)/20:2(11Z,14Z)); Phosphate; TG(18:2(9Z,12Z)/20:2(11Z,14Z)/20:3(8Z,11Z,14Z)); Water

## Steps
1. NADH + Dihydroxyacetone phosphate + Hydrogen Ion => NAD + Glycerol 3-phosphate; enzyme: Glycerol-3-phosphate dehydrogenase [NAD(+)], cytoplasmic (Gpd1)
2. Linoleoyl-CoA + Glycerol 3-phosphate => Coenzyme A + LPA(18:2(9Z,12Z)/0:0); enzyme: Glycerol-3-phosphate acyltransferase 1, mitochondrial (Gpam)
3. Transport: LPA(18:2(9Z,12Z)/0:0) [Mitochondrial Outer Membrane] => LPA(18:2(9Z,12Z)/0:0) [Endoplasmic Reticulum Membrane]
4. LPA(18:2(9Z,12Z)/0:0) + Eicosadienoyl-CoA => Coenzyme A + PA(18:2(9Z,12Z)/20:2(11Z,14Z)); enzyme: 1-acyl-sn-glycerol-3-phosphate acyltransferase beta (Agpat2)
5. Water + PA(18:2(9Z,12Z)/20:2(11Z,14Z)) => Phosphate + DG(18:2(9Z,12Z)/20:2(11Z,14Z)/0:0); enzyme: Phosphatidate phosphatase LPIN1 (Lpin1)
6. Dihomo-gamma-Linolenoyl-CoA + DG(18:2(9Z,12Z)/20:2(11Z,14Z)/0:0) => Coenzyme A + TG(18:2(9Z,12Z)/20:2(11Z,14Z)/20:3(8Z,11Z,14Z)); enzyme: Diacylglycerol O-acyltransferase 1 (Dgat1)

## Linked pathways
Glycolysis via Dihydroxyacetone phosphate

Pathway: De Novo Triacylglycerol Biosynthesis TG(18:2(9Z,12Z)/20:2(11Z,14Z)/20:3(8Z,11Z,14Z)) (SMP0066739, PW067749)